Pathway: Pentose phosphate pathway - Klebsiella michiganensis HKOPL1
KEGG pathway koy00030
Organism: Klebsiella michiganensis HKOPL1 (Prokaryotes > Bacteria > Enterobacteria > Klebsiella)
Genes are placed on KEGG's reference pathway by orthology. The organism may not use every step.
Class: Metabolism > Carbohydrate metabolism

[Pentose phosphate pathway (Pentose phosphate cycle) (module M00004, complete in this genome)]
1) beta-D-Glucose 6-phosphate => D-Glucono-1,5-lactone 6-phosphate. beta-D-Glucose 6-phosphate + NADP+ <=> D-Glucono-1,5-lactone 6-phosphate + NADPH + H+ (R02736, EC 1.1.1.363, 1.1.1.49). Catalysed by glucose-6-phosphate 1-dehydrogenase: J415_13765. Alternatively: beta-D-Glucose 6-phosphate + NAD+ <=> D-Glucono-1,5-lactone 6-phosphate + NADH + H+ (R10907, EC 1.1.1.363). Catalysed by glucose-6-phosphate 1-dehydrogenase: J415_13765.
2) D-Glucono-1,5-lactone 6-phosphate => 6-Phospho-D-gluconate. D-Glucono-1,5-lactone 6-phosphate + H2O <=> 6-Phospho-D-gluconate (R02035, EC 3.1.1.31). Catalysed by 6-phosphogluconolactonase: J415_00545, J415_22705.
3) 6-Phospho-D-gluconate => D-Ribulose 5-phosphate. 6-Phospho-D-gluconate + NADP+ <=> D-Ribulose 5-phosphate + CO2 + NADPH + H+ (R01528, EC 1.1.1.44). Catalysed by 6-phosphogluconate dehydrogenase: J415_12445. Alternatively: 6-Phospho-D-gluconate + NAD+ <=> D-Ribulose 5-phosphate + CO2 + NADH + H+ (R10221, EC 1.1.1.343). Catalysed by 6-phosphogluconate dehydrogenase: J415_12445.
4) D-Ribulose 5-phosphate <=> D-Xylulose 5-phosphate (R01529, EC 5.1.3.1). Catalysed by ribulose-phosphate 3-epimerase: J415_05170, J415_13220.
5) From the product of step 3: D-Ribulose 5-phosphate <=> D-Ribose 5-phosphate. D-Ribose 5-phosphate <=> D-Ribulose 5-phosphate (R01056, EC 5.3.1.6). Catalysed by ribose 5-phosphate isomerase A: J415_07250; ribose 5-phosphate isomerase B: J415_01225, J415_20075.
6) D-Ribose 5-phosphate + D-Xylulose 5-phosphate <=> Sedoheptulose 7-phosphate + D-Glyceraldehyde 3-phosphate. Sedoheptulose 7-phosphate + D-Glyceraldehyde 3-phosphate <=> D-Ribose 5-phosphate + D-Xylulose 5-phosphate (R01641, EC 2.2.1.1). Catalysed by transketolase: J415_07155, J415_07495, J415_10595, J415_11175, J415_11180, J415_20065, J415_21650, J415_21655, J415_22465, J415_22470, J415_23655, J415_23660.
7) Sedoheptulose 7-phosphate + D-Glyceraldehyde 3-phosphate <=> D-Erythrose 4-phosphate + D-Fructose 6-phosphate (R08575, EC 2.2.1.2). Catalysed by transaldolase: J415_07465, J415_20070, J415_27295.
8) D-Erythrose 4-phosphate + D-Xylulose 5-phosphate <=> D-Fructose 6-phosphate + D-Glyceraldehyde 3-phosphate. D-Fructose 6-phosphate + D-Glyceraldehyde 3-phosphate <=> D-Erythrose 4-phosphate + D-Xylulose 5-phosphate (R01067, EC 2.2.1.1). Catalysed by transketolase: J415_07155, J415_07495, J415_10595, J415_11175, J415_11180, J415_20065, J415_21650, J415_21655, J415_22465, J415_22470, J415_23655, J415_23660.
9) D-Fructose 6-phosphate <=> alpha-D-Glucose 6-phosphate. alpha-D-Glucose 6-phosphate <=> D-Fructose 6-phosphate (R13199, EC 5.3.1.9). Catalysed by glucose-6-phosphate isomerase: pgi (J415_01575).
10) alpha-D-Glucose 6-phosphate <=> beta-D-Glucose 6-phosphate (R02739, EC 5.3.1.9). Catalysed by glucose-6-phosphate isomerase: pgi.

[Entner-Doudoroff pathway, glucose-6P => glyceraldehyde-3P + pyruvate (module M00008, complete in this genome)]
1) beta-D-Glucose 6-phosphate => D-Glucono-1,5-lactone 6-phosphate. Reaction R02736 (J415_13765), as in step 1 of module M00004.
2) D-Glucono-1,5-lactone 6-phosphate => 6-Phospho-D-gluconate. Reaction R02035 (J415_00545, J415_22705), as in step 2 of module M00004.
3) 6-Phospho-D-gluconate => 2-Dehydro-3-deoxy-6-phospho-D-gluconate. 6-Phospho-D-gluconate <=> 2-Dehydro-3-deoxy-6-phospho-D-gluconate + H2O (R02036, EC 4.2.1.12). Catalysed by phosphogluconate dehydratase: J415_13770.
4) 2-Dehydro-3-deoxy-6-phospho-D-gluconate <=> D-Glyceraldehyde 3-phosphate + Pyruvate (R05605, EC 4.1.2.14). Catalysed by 2-dehydro-3-deoxyphosphogluconate aldolase / (4S)-4-hydroxy-2-oxoglutarate aldolase: J415_13775; 2-dehydro-3-deoxy-phosphogluconate aldolase: J415_07340.

[Formaldehyde assimilation, ribulose monophosphate pathway (module M00345, partly present)]
1) D-Ribulose 5-phosphate + Formaldehyde <=> D-arabino-Hex-3-ulose 6-phosphate. Reaction R05338. No gene is listed for this step.
2) D-arabino-Hex-3-ulose 6-phosphate <=> D-Fructose 6-phosphate (R05339, EC 5.3.1.27). Catalysed by 6-phospho-3-hexuloisomerase: J415_13235.
3) D-Fructose 6-phosphate => D-Fructose 1,6-bisphosphate. ATP + D-Fructose 6-phosphate <=> ADP + D-Fructose 1,6-bisphosphate (R00756, EC 2.7.1.11). Catalysed by 6-phosphofructokinase 1: J415_02485, J415_02775; 6-phosphofructokinase 2: J415_14700.
4) D-Fructose 1,6-bisphosphate <=> D-Glyceraldehyde 3-phosphate. D-Fructose 1,6-bisphosphate <=> Glycerone phosphate + D-Glyceraldehyde 3-phosphate (R01068, EC 4.1.2.13). Catalysed by fructose-bisphosphate aldolase, class II: J415_02760, J415_03635, J415_03640, J415_07200; fructose-bisphosphate aldolase, class I: J415_12100.

[Further reactions]
D-Ribose 5-phosphate <=> 5-Phospho-alpha-D-ribose 1-diphosphate. ATP + D-Ribose 5-phosphate <=> AMP + 5-Phospho-alpha-D-ribose 1-diphosphate (R01049, EC 2.7.6.1). Catalysed by ribose-phosphate pyrophosphokinase: J415_05275, J415_14440.
2-Dehydro-3-deoxy-D-gluconate => 2-Dehydro-3-deoxy-6-phospho-D-gluconate. ATP + 2-Dehydro-3-deoxy-D-gluconate <=> ADP + 2-Dehydro-3-deoxy-6-phospho-D-gluconate (R01541, EC 2.7.1.45). Catalysed by 2-dehydro-3-deoxygluconokinase: J415_04205, J415_04400.
D-Fructose 1,6-bisphosphate => D-Fructose 6-phosphate. D-Fructose 1,6-bisphosphate + H2O <=> D-Fructose 6-phosphate + Orthophosphate (R00762, EC 3.1.3.11). Catalysed by fructose-1,6-bisphosphatase II: glpX (J415_03735); fructose-1,6-bisphosphatase I: J415_00630.
alpha-D-Glucose 6-phosphate <=> beta-D-Fructose 6-phosphate (R02740, EC 5.3.1.9). Catalysed by glucose-6-phosphate isomerase: pgi.
D-Gluconic acid => 6-Phospho-D-gluconate. ATP + D-Gluconic acid <=> ADP + 6-Phospho-D-gluconate (R01737, EC 2.7.1.12). Catalysed by gluconokinase: gntK (J415_05010).
D-Gluconic acid <=> 2-Keto-D-gluconic acid. D-Gluconic acid + NADP+ <=> 2-Keto-D-gluconic acid + NADPH + H+ (R01739, EC 1.1.1.215). Catalysed by glyoxylate/hydroxypyruvate/2-ketogluconate reductase: J415_04195.
D-Ribose <=> D-Ribose 5-phosphate. ATP + D-Ribose <=> ADP + D-Ribose 5-phosphate (R01051, EC 2.7.1.15). Catalysed by ribokinase: J415_02935, J415_07715, J415_16910.
alpha-D-Ribose 1-phosphate <=> D-Ribose 5-phosphate (R01057, EC 5.4.2.2, 5.4.2.7). Catalysed by phosphoglucomutase: J415_23105; phosphopentomutase: J415_27420.
2-Deoxy-D-ribose 1-phosphate <=> 2-Deoxy-D-ribose 5-phosphate (R02749, EC 5.4.2.7). Catalysed by phosphopentomutase: J415_27420.
2-Deoxy-D-ribose 5-phosphate <=> D-Glyceraldehyde 3-phosphate. 2-Deoxy-D-ribose 5-phosphate <=> D-Glyceraldehyde 3-phosphate + Acetaldehyde (R01066, EC 4.1.2.4). Catalysed by deoxyribose-phosphate aldolase: J415_07730, J415_27430.
Deoxyribose <=> 2-Deoxy-D-ribose 5-phosphate. 2-Deoxy-D-ribose 5-phosphate + ADP <=> Deoxyribose + ATP (R02750, EC 2.7.1.15). Catalysed by ribokinase: J415_02935, J415_07715, J415_16910.
D-Glucose => D-Glucono-1,5-lactone. D-Glucose + Ubiquinone <=> D-Glucono-1,5-lactone + Ubiquinol (R06620, EC 1.1.5.2). Catalysed by quinoprotein glucose dehydrogenase: J415_26575.
D-Ribose 1,5-bisphosphate => 5-Phospho-alpha-D-ribose 1-diphosphate. D-Ribose 1,5-bisphosphate + ATP <=> 5-Phospho-alpha-D-ribose 1-diphosphate + ADP (R06836, EC 2.7.4.23). Catalysed by ribose 1,5-bisphosphokinase: J415_01210.
2-Amino-2-deoxy-D-gluconate => D-Glucosaminate-6-phosphate. 2-Amino-2-deoxy-D-gluconate + Protein N(pi)-phospho-L-histidine <=> D-Glucosaminate-6-phosphate + Protein histidine (R10407, EC 2.7.1.203). Catalysed by D-glucosaminate PTS system EIIA component: J415_07365; D-glucosaminate PTS system EIIB component: J415_07360; D-glucosaminate PTS system EIIC component: J415_07355; D-glucosaminate PTS system EIID component: J415_07350.
D-Glucosaminate-6-phosphate => 2-Dehydro-3-deoxy-6-phospho-D-gluconate. D-Glucosaminate-6-phosphate <=> 2-Dehydro-3-deoxy-6-phospho-D-gluconate + Ammonia (R10408, EC 4.3.1.29). Catalysed by D-glucosaminate-6-phosphate ammonia-lyase: J415_07345.

[Modules complete in this genome]
Glucuronate degradation, glucuronate => pyruvate + glyceraldehyde-3P (M00061)
Pentose phosphate pathway (Pentose phosphate cycle) (M00004)
PRPP biosynthesis, ribose-5P => PRPP (M00005)
Pentose phosphate pathway, oxidative phase, glucose-6P => ribulose-5P (M00006)
Pentose phosphate pathway, non-oxidative phase, fructose-6P => ribose-5P (M00007)
Entner-Doudoroff pathway, glucose-6P => glyceraldehyde-3P + pyruvate (M00008)
Galacturonate degradation, bacteria, galacturonate => pyruvate + glyceraldehyde-3P (M00631)
